One subsystem of KBase model GCF_000024565.1, a genome-scale metabolic model of Streptobacillus moniliformis DSM 12112: 12 reactions and 11 genes.
The model file names no subsystems; reactions are grouped by the subsystem or pathway that their identifiers have in BiGG, VMH, KEGG or MetaCyc, so a group may be only a fragment of its pathway.

reaction | equation | compartment | EC | gene rule | PMID
N-Acetylneuraminate pyruvate-lyase (N-acetyl-D-mannosamine-forming) | Neu5Ac <=> Pyruvate + N-Acetyl-D-mannosamine | cytosol | 2.7.1.59, 4.1.3.3, 4.2.1.66 | SMON_RS05310 | -
ATP:N-acyl-D-mannosamine 6-phosphotransferase | ATP + N-Acetyl-D-mannosamine <=> ADP + H+ + N-Acetylmannosamine 6-phosphate | cytosol | 2.7.1.60 | SMON_RS05315 | -
N-Acetyl-D-glucosamine 6-phosphate 2-epimerase | N-Acetyl-D-glucosamine 6-phosphate <=> N-Acetylmannosamine 6-phosphate | cytosol | 5.1.3.9 | SMON_RS05320 | -
N-Acetyl-D-glucosamine-6-phosphate amidohydrolase | H2O + N-Acetyl-D-glucosamine 6-phosphate <=> Acetate + D-Glucosamine phosphate | cytosol | 3.5.1.25 | nagA | -
D-glucosamine-6-phosphate aminohydrolase (ketol isomerizing) | H2O + D-Glucosamine phosphate <=> NH3 + D-fructose-6-phosphate | cytosol | 3.5.99.6 | nagB | -
D-Glucosamine 1-phosphate 1,6-phosphomutase | D-Glucosamine1-phosphate <=> D-Glucosamine phosphate | cytosol | 5.4.2.10 | glmM | -
UDP-N-acetylmuramate:NADP+ oxidoreductase | NADP + UDP-MurNAc <=> NADPH + H+ + UDP-N-acetylglucosamine enolpyruvate | cytosol | 1.1.1.158, 1.3.1.98 | murB | -
Phosphoenolpyruvate:UDP-N-acetyl-D-glucosamine 1-carboxyvinyl-transferase | UDP-N-acetylglucosamine + Phosphoenolpyruvate <=> Phosphate + UDP-N-acetylglucosamine enolpyruvate | cytosol | 2.5.1.7 | murA | -
chitobiose N-acetylglucosaminohydrolase | H2O + Chitobiose => 2 N-Acetyl-D-glucosamine | cytosol | 3.2.1.52 | SMON_RS06680 | -
Acetyl-CoA:D-glucosamine-1-phosphate N-acetyltransferase | Acetyl-CoA + D-Glucosamine1-phosphate => CoA + H+ + N-Acetyl-D-glucosamine1-phosphate | cytosol | 2.3.1.157 | glmU | -
UTP:N-acetyl-alpha-D-glucosamine-1-phosphate uridylyltransferase | UTP + N-Acetyl-D-glucosamine1-phosphate <=> PPi + UDP-N-acetylglucosamine | cytosol | 2.7.7.23 | glmU | -
UDP-N-acetyl-D-glucosamine 4-epimerase | UDP-N-acetylglucosamine <=> UDP-N-acetyl-D-galactosamine | cytosol | 5.1.3.2, 5.1.3.7 | galE | -

Genes: SMON_RS05310, galE, nagA, SMON_RS05315, nagB, SMON_RS05320, murB, murA, SMON_RS06680, glmU, glmM

Subsystem: Amino sugar and nucleotide sugar metabolism